One subsystem of prepared_model (Unsaif/metabolic_modelling_advancements), a genome-scale metabolic model of Pseudomonas putida KT2440: 13 reactions and 12 genes.
The model file names no subsystems; reactions are grouped by the subsystem or pathway that their identifiers have in BiGG, VMH, KEGG or MetaCyc, so a group may be only a fragment of its pathway.

1. Arsenite transporter via proton antiport  periplasm
   Arsenite [cytosol] + H+ [periplasm] => Arsenite [periplasm] + H+ [cytosol]
   Genes: arsB-I [PP_1929] or arsB-II [PP_2717]

2. Cadmium  Cd2  transport out via proton antiport  cytosolexternal
   Cadmium [cytosol] + H+ [periplasm] => Cadmium [extracellular space] + H+ [cytosol]
   Genes: czcA-I [PP_0043] and czcB-I [PP_0044] and czcC-I [PP_0045]

3. Cadmium  Cd2  transport out via proton antiport  periplasmexternal
   Cadmium [periplasm] + H+ [periplasm] => Cadmium [extracellular space] + H+ [cytosol]
   Genes: czcA-I [PP_0043] and czcB-I [PP_0044] and czcC-I [PP_0045]

4. Chromate reductase
   Chromate + 2 H+ + 2 NADH + 2 O2 => Chromite + 2 Hydrogen peroxide + 2 NAD+ + Superoxide anion  (cytosol)
   Genes: chrR [PP_4138]

5. Chromite transport out via proton antiport  cytoplasm to periplasm
   Chromite [cytosol] + H+ [periplasm] => Chromite [periplasm] + H+ [cytosol]
   Genes: PP_2556

6. Chromate reductase
   Chromate + 2 H+ + 2 NADPH + 2 O2 => Chromite + 2 Hydrogen peroxide + 2 NADP+ + Superoxide anion  (cytosol)
   Genes: chrR [PP_4138]

7. Copper  Cu2  transport out via proton antiport  periplasm
   Copper [cytosol] + H+ [periplasm] + Potassium [periplasm] => Copper [periplasm] + H+ [cytosol] + Potassium [cytosol]
   Genes: PP_0026

8. Lead  Pb2  ABC transporter  efflux  periplasm
   ATP [cytosol] + H2O [cytosol] + Pb2 [cytosol] => ADP [cytosol] + H+ [cytosol] + Pb2 [periplasm] + Phosphate [cytosol]
   Genes: cadA-III [PP_5139]

9. Lead  Pb2  transport out via proton antiport  periplasmexternal
   H+ [periplasm] + Pb2 [periplasm] => H+ [cytosol] + Pb2 [extracellular space]
   Genes: czcA-I [PP_0043] and czcB-I [PP_0044] and czcC-I [PP_0045]

10. Lead  Pb2  transport out via proton antiport  cytosolexternal
   H+ [periplasm] + Pb2 [cytosol] => H+ [cytosol] + Pb2 [extracellular space]
   Genes: czcA-I [PP_0043] and czcB-I [PP_0044] and czcC-I [PP_0045]

11. Antimonite transporter via proton antiport  periplasm
   H+ [periplasm] + Antimonite [cytosol] => H+ [cytosol] + Antimonite [periplasm]
   Genes: arsB-II [PP_2717] or arsB-I [PP_1929]

12. Zinc  Zn2  transport out via proton antiport  cytosolexternal
   H+ [periplasm] + Zinc [cytosol] => H+ [cytosol] + Zinc [extracellular space]
   Genes: (czcA-I [PP_0043] and czcB-I [PP_0044] and czcC-I [PP_0045]) or (czcA-II [PP_2410] and czcB-II [PP_2409] and czcC-II [PP_2408])

13. Zinc  Zn2  transport out via proton antiport  periplasmexternal
   H+ [periplasm] + Zinc [periplasm] => H+ [cytosol] + Zinc [extracellular space]
   Genes: (czcA-I [PP_0043] and czcB-I [PP_0044] and czcC-I [PP_0045]) or (czcA-II [PP_2410] and czcB-II [PP_2409] and czcC-II [PP_2408])

Subsystem: Heavy Metal Tolerance